Ether lipid metabolism in Homo sapiens
Subsystem of blankName (saracardoso/Metabolic_Models), a genome-scale metabolic model of Homo sapiens. It holds 8 reactions and 40 genes.

1. MAR07598, EC 3.1.3.4
   2-acyl-1-alkyl-sn-glycero-3-phosphate + H2O => 1-alkyl-2-acylglycerol + Pi  (cytosol)
   Genes: PLPP1 or LPIN2 or PLPPR2 or PLPPR4 or PLPPR3 or LPIN3 or LPIN1 or PLPP2 or PLPP5 or PLPP3 or PLPP4

2. MAR07600, EC 2.7.8.2
   1-alkyl-2-acylglycerol + CDP-choline => 1-radyl-2-acyl-sn-glycero-3-phosphocholine + CMP + H+  (cytosol)
   Genes: CHPT1 or CEPT1

3. MAR07615, EC 3.1.1.4
   1-radyl-2-acyl-sn-glycero-3-phosphocholine + H2O => 1-organyl-2-lyso-sn-glycero-3-phosphocholine + H+ + fatty acid pool  (cytosol)
   Genes: PLA2G10 or PLA2G3 or PLA2G4C or PLA2G4A or PLA2G2D or PLA2G12A or PLA2G5 or PLA2G12B or PLA2G2F or PLA2G4D or PLB1 or PLA2G4F or JMJD7-PLA2G4B or PLA2G1B or PLAAT3 or PLA2G6 or PLA2G2C or PLA2G4E or PLA2G2A or PLA2G2E or PLA2G4B

4. MAR07614, EC 2.3.1.23
   1-organyl-2-lyso-sn-glycero-3-phosphocholine + acyl-CoA pool => 1-radyl-2-acyl-sn-glycero-3-phosphocholine + CoA  (cytosol)
   Genes: LPCAT2 or LPCAT3 or LPCAT1 or LPCAT4 Closed in the default model.

5. MAR07610, EC 2.7.8.2
   1-alkyl-2-acetyl-sn-glycerol + CDP-choline <=> 2-acetyl-1-alkyl-sn-glycero-3-phosphocholine + CMP + H+  (cytosol)
   Genes: CHPT1 or CEPT1

6. fatty acyl-CoA reduction (MAR10061)
   2 H+ + 2 NADPH + acyl-CoA pool => CoA + 2 NADP+ + Hydroxy Alkyl Chain  (peroxisome)
   Genes: FAR2 or FAR1

7. MAR07602, EC 2.3.1.23
   1-(1-alkenyl)-sn-glycero-3-phosphoethanolamine + acyl-CoA pool => CoA + O-1-alk-1-enyl-2-acyl-sn-glycero-3-phosphoethanolamine  (cytosol)
   Genes: LPCAT2 or LPCAT3 or LPCAT1 or LPCAT4 Closed in the default model.

8. MAR07603, EC 3.1.1.4
   H2O + O-1-alk-1-enyl-2-acyl-sn-glycero-3-phosphoethanolamine => 1-(1-alkenyl)-sn-glycero-3-phosphoethanolamine + H+ + fatty acid pool  (cytosol)
   Genes: PLA2G10 or PLA2G3 or PLA2G4C or PLA2G4A or PLA2G2D or PLA2G12A or PLA2G5 or PLA2G12B or PLA2G2F or PLA2G4D or PLB1 or PLA2G4F or JMJD7-PLA2G4B or PLA2G1B or PLAAT3 or PLA2G6 or PLA2G2C or PLA2G4E or PLA2G2A or PLA2G2E or PLA2G4B Closed in the default model.

Genes: PLPP1, LPIN2, PLPPR2, PLPPR4, PLPPR3, LPIN3, LPIN1, PLPP2, PLPP5, PLPP3, PLPP4, CHPT1, CEPT1, LPCAT2, LPCAT3, LPCAT1, LPCAT4, PLA2G10, PLA2G3, PLA2G4C, PLA2G4A, PLA2G2D, PLA2G12A, PLA2G5, PLA2G12B, PLA2G2F, PLA2G4D, PLB1, PLA2G4F, JMJD7-PLA2G4B, PLA2G1B, PLAAT3, PLA2G6, PLA2G2C, PLA2G4E, PLA2G2A, PLA2G2E, PLA2G4B, FAR2, FAR1